mit1002_rast_omegga.mdl (wosnat/alteromonas_curation_feb2025): genome-scale metabolic model of an organism or community that the file does not name
File mit1002_rast_omegga.mdl.xml in the GitHub repository wosnat/alteromonas_curation_feb2025.

The model has 828 reactions, 870 metabolites and 446 genes. Metabolites by compartment: cytosol 812, extracellular space 58.
The model file names no subsystems; reactions are grouped by the subsystem or pathway that their identifiers have in BiGG, VMH, KEGG or MetaCyc, so a group may be only a fragment of its pathway.

Subsystems (reactions, genes):
- Reactions with no subsystem: 94, 81
- Glycerophospholipid metabolism: 60, 8
- Exchange and demand reactions: 60, 0
- Purine metabolism: 42, 30
- Pyrimidine metabolism: 37, 15
- Fatty acid biosynthesis: 28, 10
- Transport: 26, 35
- Valine, leucine and isoleucine degradation: 20, 11
- Fatty acid elongation: 19, 6
- Arginine and proline metabolism: 18, 15
- Transport, Inner Membrane: 16, 9
- Folate biosynthesis: 15, 12
- Glycolysis / Gluconeogenesis: 14, 16
- Histidine metabolism: 13, 12
- Alanine, aspartate and glutamate metabolism: 13, 16
- Fatty Acid Degradation: 13, 10
- Phenylalanine, tyrosine and tryptophan biosynthesis: 11, 8
- Cysteine and methionine metabolism: 10, 11
- Glycine, serine and threonine metabolism: 10, 12
- Citrate cycle (TCA cycle): 9, 9
- Transport, extracellular: 9, 6
- Propanoate metabolism: 9, 10
- Glyoxylate and dicarboxylate metabolism: 9, 10
- Pentose phosphate pathway: 9, 7
- Oxidative Phosphorylation: 8, 12
- One carbon pool by folate: 8, 6
- Lipopolysaccharide biosynthesis: 8, 8
- Valine, leucine and isoleucine biosynthesis: 8, 5
- Pentose and glucuronate interconversions: 8, 6
- Ubiquinone and other terpenoid-quinone biosynthesis: 8, 7
- Pyruvate metabolism: 8, 9
- Galactose metabolism: 8, 6
- Phenylalanine metabolism: 7, 10
- Nicotinate and nicotinamide metabolism: 7, 8
- Cell Envelope Biosynthesis: 7, 3
- biotin biosynthesis I: 7, 5
- Glutathione metabolism: 6, 7
- Inorganic Ion Transport and Metabolism: 6, 6
- Porphyrin and chlorophyll metabolism: 6, 7
- Benzoate degradation: 5, 5
- Tryptophan metabolism: 5, 3
- Pantothenate and CoA biosynthesis: 5, 6
- Lysine biosynthesis: 5, 2
- Vitamin B6 metabolism: 4, 3
- Methane metabolism: 4, 3
- Murein Recycling: 4, 4
- Nitrogen metabolism: 4, 3
- Amino sugar and nucleotide sugar metabolism: 4, 5
- Transport, Outer Membrane Porin: 4, 3
- beta-Alanine metabolism: 3, 3
- Alternate Carbon Metabolism: 3, 2
- Carbon fixation in photosynthetic organisms: 3, 3
- Sulfur metabolism: 3, 4
- Peptidoglycan biosynthesis: 3, 2
- Biotin metabolism: 3, 2
- Amino Acid Metabolism: 2, 3
- glycerol-3-phosphate to cytochrome bo oxidase electron transfer: 2, 1
- Cysteine Metabolism: 2, 2
- Taurine and hypotaurine metabolism: 2, 2
- Inositol phosphate metabolism: 2, 1
- Purine and Pyrimidine Biosynthesis: 2, 2
- Transport, periplasmatic: 2, 1
- Cofactor and Prosthetic Group Biosynthesis: 2, 1
- Terpenoid backbone biosynthesis: 2, 2
- Transport, Nuclear: 2, 1
- Carbon fixation pathways in prokaryotes: 2, 5
- superpathway of chorismate metabolism: 2, 2
- Murein Biosynthesis: 2, 1
- Citric Acid Cycle: 2, 4
- Fatty acid activation: 2, 1
- Tyrosine metabolism: 2, 2
- adenosylcobalamin biosynthesis II (aerobic): 2, 1
- D-Alanine metabolism: 2, 1
- aerobic respiration I (cytochrome c): 2, 6
- long-chain fatty acid activation: 2, 1
- Glycerolipid metabolism: 2, 3
- Starch and sucrose metabolism: 2, 2
- Nucleotide Salvage Pathway: 2, 1
- Chlorocyclohexane and chlorobenzene degradation: 2, 6
- molybdenum cofactor biosynthesis: 2, 2
- bis(guanylyl molybdenum cofactor) biosynthesis: 2, 1
- Biosynthesis of siderophore group nonribosomal peptides: 1, 1
- (aminomethyl)phosphonate degradation: 1, 1
- Transport, Outer Membrane: 1, 3
- 2-deoxy-D-glucose 6-phosphate degradation: 1, 1
- sporopollenin precursors biosynthesis: 1, 1
- Cyanoamino acid metabolism: 1, 1
- glycerol degradation I: 1, 1
- superpathway of phospholipid biosynthesis I (bacteria): 1, 1
- Peptidoglycan Metabolism: 1, 1
- Aminobenzoate degradation: 1, 1
- Anaplerotic Reactions: 1, 1
- superoxide radicals degradation: 1, 1
- Streptomycin biosynthesis: 1, 1
- rubber biosynthesis: 1, 1
- formaldehyde oxidation II (glutathione-dependent): 1, 1
- Butanoate metabolism: 1, 1
- Methionine Metabolism: 1, 1
- Transport, Peroxisomal: 1, 1
- Biosynthesis of unsaturated fatty acids: 1, 1
- Transport, Mitochondrial: 1, 1
- enterobacterial common antigen biosynthesis: 1, 1
- Thiamine metabolism: 1, 1
- L-valine degradation I: 1, 1
- Amino acids and related molecules: 1, 1
- Styrene degradation: 1, 1
- Carbohydrates and related molecules: 1, 1
- superpathway of histidine, purine, and pyrimidine biosynthesis: 1, 1
- Other Amino Acid Metabolism: 1, 1
- 9-decynoate biosynthesis: 1, 1
- Cofactor and Prosthetic Group Metabolism: 1, 1
- Fructose and mannose metabolism: 1, 1
- beta-alanine biosynthesis II: 1, 1
- superpathway of branched chain amino acid biosynthesis: 1, 1
- guanylyl molybdenum cofactor biosynthesis: 1, 1
- Geraniol degradation: 1, 1
- Entner-Doudoroff pathway III (semi-phosphorylative): 1, 1
- glycogen degradation I: 1, 1
- Lysine degradation: 1, 0
- aminopropanol phosphate biosynthesis II: 1, 0
- L-lysine degradation VII: 1, 0

Biomass reaction GramNegativeBiomass: 0.0121667 DNA + 0.544167 Protein + 0.191167 mRNA + 0.00160004 CoA + 0.00160004 ACP + 0.00160004 NAD + 0.00160004 NADP + 0.00160004 K+ + 0.00160004 Mg + 0.00160004 fe3 + 0.00160004 Ca2+ + 0.00160004 Cl- + 0.00160004 Co2+ + 0.00160004 Cu2+ + 0.00160004 FAD + 0.00160004 Fe2+ + 0.00160004 Mn2+ + 0.00160004 Sulfate + 0.00160004 Zn2+ + 0.00160004 Pyridoxal phosphate + 0.00160004 Riboflavin + 0.00160004 S-Adenosyl-L-methionine + 0.00160004 10-Formyltetrahydrofolate + 0.00160004 Tetrahydrofolate + 0.00160004 5-Methyltetrahydrofolate + 0.00160004 GSH + 0.00160004 Heme + 0.00160004 Siroheme + 0.00160004 Spermidine + 0.00160004 Putrescine + 0.00160004 TPP + 0.00160004 Ubiquinone-8 + 0.00160004 2-Demethylmenaquinone 8 + 0.00160004 Menaquinone 8 + 0.00160004 Calomide + 0.0248035 Stearoylcardiolipin (B. subtilis) + 0.0248035 Phosphatidylglycerol dioctadecanoyl + 0.0248035 phosphatidylethanolamine dioctadecanoyl + 0.0320793 Lauroyl-KDO2-lipid IV(A) + 0.0320793 Bactoprenyl diphosphate + 0.0320793 Peptidoglycan polymer (n subunits) + 40 ATP + 40 H2O => 0.00160004 apo-ACP + 39.9984 Phosphate + 0.00160004 Dimethylbenzimidazole + 0.00160004 Cobinamide + 0.0320793 Peptidoglycan polymer (n-1 subunits) + 40 ADP + 40 H+ + Biomass